# Metabolic pathways - Mergibacter septicus (part 4 of 6)
KEGG pathway msep01100
Organism: Mergibacter septicus (Prokaryotes > Bacteria > other Gammaproteobacteria > Mergibacter)
The steps and any description are KEGG's general ones. This genome's genes are matched to them by orthology.
Only part of this genome's gene assignments is listed here.

De novo pyrimidine biosynthesis, glutamine (+ PRPP) => UMP (module M00051, partly present)
4. (S)-Dihydroorotate <=> Orotate. (S)-Dihydroorotate + Quinone <=> Orotate + Hydroquinone (R01868, EC 1.3.5.2). Catalysed by dihydroorotate dehydrogenase: CEP49_01595.
5. Orotate + 5-Phospho-alpha-D-ribose 1-diphosphate <=> Orotidine 5'-phosphate. Orotidine 5'-phosphate + Diphosphate <=> Orotate + 5-Phospho-alpha-D-ribose 1-diphosphate (R01870, EC 2.4.2.10). Catalysed by orotate phosphoribosyltransferase: CEP49_07805.
6. Orotidine 5'-phosphate <=> UMP. Orotidine 5'-phosphate <=> UMP + CO2 (R00965, EC 4.1.1.23). Catalysed by orotidine-5'-phosphate decarboxylase: pyrF (CEP49_03775).

Adenine ribonucleotide degradation, AMP => Urate (module M00958, partly present)
1. AMP <=> IMP. Reaction R00181.
2. IMP <=> Inosine. IMP + H2O <=> Inosine + Orthophosphate (R01126, EC 3.1.3.5). Catalysed by 5'/3'-nucleotidase: CEP49_05230; 5'-nucleotidase / UDP-sugar diphosphatase: ushA (CEP49_04000).
3. From the substrate of step 1: AMP <=> Adenosine. AMP + H2O <=> Adenosine + Orthophosphate (R00183, EC 3.1.3.5). Catalysed by 5'/3'-nucleotidase: CEP49_05230; 5'-nucleotidase / UDP-sugar diphosphatase: ushA.
4. Adenosine <=> Inosine. Adenosine + H2O <=> Inosine + Ammonia (R01560, EC 3.5.4.4). Catalysed by purine-nucleoside/S-methyl-5'-thioadenosine phosphorylase / adenosine deaminase: CEP49_08230.
5. Inosine <=> Hypoxanthine. Inosine + Orthophosphate <=> Hypoxanthine + alpha-D-Ribose 1-phosphate (R01863, EC 2.4.2.1). Catalysed by purine-nucleoside phosphorylase: deoD (CEP49_00790); purine-nucleoside/S-methyl-5'-thioadenosine phosphorylase / adenosine deaminase: CEP49_08230.
6. Hypoxanthine <=> Xanthine. Reaction R01768 or R01769.
7. Xanthine <=> Urate. Reaction R02103 or R02107.

Phenylalanine biosynthesis, chorismate => phenylpyruvate => phenylalanine (module M00024, partly present)
1. Chorismate <=> Prephenate (R01715, EC 5.4.99.5). Catalysed by chorismate mutase / prephenate dehydratase: CEP49_04580; chorismate mutase / prephenate dehydrogenase: CEP49_03435.
2. Prephenate <=> Phenylpyruvate. Prephenate <=> Phenylpyruvate + H2O + CO2 (R01373, EC 4.2.1.51). Catalysed by chorismate mutase / prephenate dehydratase: CEP49_04580.
3. Phenylpyruvate <=> L-Phenylalanine. L-Phenylalanine + 2-Oxoglutarate <=> Phenylpyruvate + L-Glutamate (R00694, EC 2.6.1.1, 2.6.1.9). Catalysed by aspartate aminotransferase: CEP49_02065; histidinol-phosphate aminotransferase: CEP49_02740, CEP49_04920.

Tyrosine biosynthesis, chorismate => HPP => tyrosine (module M00025, partly present)
1. Chorismate <=> Prephenate. Reaction R01715 (CEP49_04580, CEP49_03435), as in step 1 of module M00024.
2. Prephenate <=> 3-(4-Hydroxyphenyl)pyruvate. Prephenate + NAD+ <=> 3-(4-Hydroxyphenyl)pyruvate + CO2 + NADH + H+ (R01728, EC 1.3.1.12). Catalysed by chorismate mutase / prephenate dehydrogenase: CEP49_03435.
3. 3-(4-Hydroxyphenyl)pyruvate <=> L-Tyrosine. L-Tyrosine + 2-Oxoglutarate <=> 3-(4-Hydroxyphenyl)pyruvate + L-Glutamate (R00734, EC 2.6.1.1, 2.6.1.9). Catalysed by aspartate aminotransferase: CEP49_02065; histidinol-phosphate aminotransferase: CEP49_02740, CEP49_04920.

C1-unit interconversion, prokaryotes (module M00140, partly present)
1. Tetrahydrofolate <=> 5,10-Methylenetetrahydrofolate. Reaction R00945 (glyA), as in step 1 of module M00346.
2. 5,10-Methylenetetrahydrofolate <=> 5,10-Methenyltetrahydrofolate. 5,10-Methylenetetrahydrofolate + NADP+ <=> 5,10-Methenyltetrahydrofolate + NADPH (R01220, EC 1.5.1.5). Catalysed by methylenetetrahydrofolate dehydrogenase (NADP+) / methenyltetrahydrofolate cyclohydrolase: CEP49_04525.
3. 5,10-Methenyltetrahydrofolate <=> 10-Formyltetrahydrofolate. 5,10-Methenyltetrahydrofolate + H2O <=> 10-Formyltetrahydrofolate + H+ (R01655, EC 3.5.4.9). Catalysed by methylenetetrahydrofolate dehydrogenase (NADP+) / methenyltetrahydrofolate cyclohydrolase: CEP49_04525.
4. 10-Formyltetrahydrofolate <=> Tetrahydrofolate. Reaction R00943.

Isoleucine biosynthesis, pyruvate => 2-oxobutanoate (module M00535, partly present)
1. Pyruvate <=> (R)-2-Methylmalate. Reaction R07399.
2. (R)-2-Methylmalate <=> 2-Methylmaleate. (R)-2-Methylmalate <=> 2-Methylmaleate + H2O (R03896, EC 4.2.1.35). Catalysed by 3-isopropylmalate/(R)-2-methylmalate dehydratase large subunit: leuC; 3-isopropylmalate/(R)-2-methylmalate dehydratase small subunit: leuD.
3. 2-Methylmaleate <=> D-erythro-3-Methylmalate. 2-Methylmaleate + H2O <=> D-erythro-3-Methylmalate (R03898, EC 4.2.1.35). Catalysed by 3-isopropylmalate/(R)-2-methylmalate dehydratase large subunit: leuC; 3-isopropylmalate/(R)-2-methylmalate dehydratase small subunit: leuD.
4. D-erythro-3-Methylmalate <=> 2-Oxobutanoate. 2-Oxobutanoate + CO2 + NADH + H+ <=> D-erythro-3-Methylmalate + NAD+ (R00994, EC 1.1.1.85). Catalysed by 3-isopropylmalate dehydrogenase: leuB.

Cysteine biosynthesis, methionine => cysteine (module M00609, partly present)
1. L-Methionine <=> S-Adenosyl-L-methionine. Orthophosphate + Diphosphate + S-Adenosyl-L-methionine <=> ATP + L-Methionine + H2O (R00177, EC 2.5.1.6). Catalysed by S-adenosylmethionine synthetase: metK (CEP49_06570).
2. S-Adenosyl-L-methionine <=> S-Adenosyl-L-homocysteine. Reaction R10404.
3. S-Adenosyl-L-homocysteine <=> S-Ribosyl-L-homocysteine. S-Adenosyl-L-homocysteine + H2O <=> S-Ribosyl-L-homocysteine + Adenine (R00194, EC 3.2.2.9). Catalysed by adenosylhomocysteine nucleosidase: mtnN (CEP49_08090).
4. S-Ribosyl-L-homocysteine <=> L-Homocysteine. S-Ribosyl-L-homocysteine <=> (S)-4,5-Dihydroxypentane-2,3-dione + L-Homocysteine (R01291, EC 4.4.1.21). Catalysed by S-ribosylhomocysteine lyase: CEP49_03745.
5. L-Homocysteine <=> L-Cystathionine. Reaction R10305.
6. L-Cystathionine <=> L-Cysteine. Reaction R01001.

Thiamine biosynthesis, archaea, AIR (+ NAD+) => TMP/TPP (module M00896, partly present)
1. Glycine + NAD+ <=> ADP-5-ethyl-4-methylthiazole-2-carboxylate. Reaction R12026.
2. ADP-5-ethyl-4-methylthiazole-2-carboxylate <=> 2-(2-Carboxy-4-methylthiazol-5-yl)ethyl phosphate. Reaction R10711.
3. New starting compound: Aminoimidazole ribotide <=> 4-Amino-2-methyl-5-(phosphooxymethyl)pyrimidine. Reaction R03472.
4. 4-Amino-2-methyl-5-(phosphooxymethyl)pyrimidine <=> 4-Amino-5-hydroxymethyl-2-methylpyrimidine diphosphate. Reaction R04509 (thiD), as in step 3 of module M00899.
5. 4-Amino-5-hydroxymethyl-2-methylpyrimidine diphosphate + 2-(2-Carboxy-4-methylthiazol-5-yl)ethyl phosphate <=> Thiamin monophosphate. 4-Amino-5-hydroxymethyl-2-methylpyrimidine diphosphate + 2-(2-Carboxy-4-methylthiazol-5-yl)ethyl phosphate <=> Thiamin monophosphate + Diphosphate + CO2 (R10712, EC 2.5.1.3). Catalysed by thiamine-phosphate pyrophosphorylase: thiE.
6. Thiamin monophosphate <=> Thiamin diphosphate. ATP + Thiamin monophosphate <=> ADP + Thiamin diphosphate (R00617, EC 2.7.4.16). Catalysed by thiamine-monophosphate kinase: thiL (CEP49_01815).

C10-C20 isoprenoid biosynthesis, bacteria (module M00364, partly present)
1. Dimethylallyl diphosphate + Isopentenyl diphosphate <=> Geranyl diphosphate. Dimethylallyl diphosphate + Isopentenyl diphosphate <=> Diphosphate + Geranyl diphosphate (R01658, EC 2.5.1.1). Catalysed by farnesyl diphosphate synthase: CEP49_01620.
2. Geranyl diphosphate + Isopentenyl diphosphate <=> trans,trans-Farnesyl diphosphate. Geranyl diphosphate + Isopentenyl diphosphate <=> Diphosphate + trans,trans-Farnesyl diphosphate (R02003, EC 2.5.1.10). Catalysed by farnesyl diphosphate synthase: CEP49_01620.
3. trans,trans-Farnesyl diphosphate + Isopentenyl diphosphate <=> Geranylgeranyl diphosphate. Reaction R02061.

Polyamine biosynthesis, arginine => agmatine => putrescine => spermidine (module M00133, partly present)
1. L-Arginine <=> Agmatine. L-Arginine <=> Agmatine + CO2 (R00566, EC 4.1.1.19). Catalysed by arginine decarboxylase: CEP49_04810.
2. Agmatine <=> Putrescine. Agmatine + H2O <=> Putrescine + Urea (R01157, EC 3.5.3.11). Catalysed by agmatinase: speB (CEP49_04805).
3. New starting compound: S-Adenosyl-L-methionine <=> S-Adenosylmethioninamine. Reaction R00178.
4. S-Adenosylmethioninamine + Putrescine <=> Spermidine. Reaction R01920.

Guanine ribonucleotide degradation, GMP => Urate (module M00959, partly present)
1. GMP <=> Guanosine. GMP + H2O <=> Guanosine + Orthophosphate (R01227, EC 3.1.3.5). Catalysed by 5'/3'-nucleotidase: CEP49_05230; 5'-nucleotidase / UDP-sugar diphosphatase: ushA.
2. Guanosine <=> Guanine. Guanosine + Orthophosphate <=> Guanine + alpha-D-Ribose 1-phosphate (R02147, EC 2.4.2.1). Catalysed by purine-nucleoside phosphorylase: deoD; purine-nucleoside/S-methyl-5'-thioadenosine phosphorylase / adenosine deaminase: CEP49_08230.
3. Guanine <=> Xanthine. Reaction R01676.
4. Xanthine <=> Urate. Reaction R02103 or R02107.

GDP-DDmanHep biosynthesis, sedoheptulose-7P => GDP-DDmanHep (module M01028, partly present)
1. Sedoheptulose 7-phosphate <=> D-glycero-alpha-D-manno-Heptose 7-phosphate (R09769, EC 5.3.1.28). Catalysed by D-sedoheptulose 7-phosphate isomerase: CEP49_04505.
2. D-glycero-alpha-D-manno-Heptose 7-phosphate <=> D-glycero-alpha-D-manno-Heptose 1,7-bisphosphate. Reaction R09770.
3. D-glycero-alpha-D-manno-Heptose 1,7-bisphosphate <=> D-glycero-alpha-D-manno-Heptose 1-phosphate. D-glycero-alpha-D-manno-Heptose 1,7-bisphosphate + H2O <=> D-glycero-alpha-D-manno-Heptose 1-phosphate + Orthophosphate (R09771, EC 3.1.3.83). Catalysed by D-glycero-D-manno-heptose 1,7-bisphosphate phosphatase: CEP49_08355.
4. D-glycero-alpha-D-manno-Heptose 1-phosphate <=> GDP-D-glycero-alpha-D-manno-heptose. Reaction R09772.

GDP-Man biosynthesis, Fru-6P => GDP-Man (module M01000, partly present)
1. D-Fructose 6-phosphate <=> D-Mannose 6-phosphate. D-Mannose 6-phosphate <=> D-Fructose 6-phosphate (R00772, EC 5.3.1.8). Catalysed by mannose-6-phosphate isomerase: manA (CEP49_07175).
2. D-Mannose 6-phosphate <=> D-Mannose 1-phosphate (R01818, EC 5.4.2.8). Catalysed by phosphomannomutase: CEP49_04015.
3. D-Mannose 1-phosphate <=> GDP-mannose. Reaction R00885.

Further reactions
- 3-Hydroxypropionyl-CoA <=> Propenoyl-CoA. 3-Hydroxypropionyl-CoA <=> Propenoyl-CoA + H2O (R03045, EC 4.2.1.17). Catalysed by 3-hydroxyacyl-CoA dehydrogenase / enoyl-CoA hydratase / 3-hydroxybutyryl-CoA epimerase: CEP49_00190.
- Propenoyl-CoA <=> Propanoyl-CoA. Propanoyl-CoA + NADP+ <=> Propenoyl-CoA + NADPH + H+ (R00919, EC 1.3.1.-). Catalysed by acrylyl-CoA reductase (NADPH): CEP49_05995.
- Acetaldehyde <=> Acetyl-CoA. Acetaldehyde + CoA + NAD+ <=> Acetyl-CoA + NADH + H+ (R00228, EC 1.2.1.10). Catalysed by acetaldehyde dehydrogenase / alcohol dehydrogenase: CEP49_05800.
- 3-Oxo-OPC8-CoA <=> OPC6-CoA. OPC6-CoA + Acetyl-CoA <=> CoA + 3-Oxo-OPC8-CoA (R07891, EC 2.3.1.16). Catalysed by acetyl-CoA acyltransferase: CEP49_00185.
- 3-Oxo-OPC6-CoA <=> OPC4-CoA. OPC4-CoA + Acetyl-CoA <=> CoA + 3-Oxo-OPC6-CoA (R07895, EC 2.3.1.16). Catalysed by acetyl-CoA acyltransferase: CEP49_00185.
- 3-Oxo-OPC4-CoA <=> (+)-7-Isojasmonic acid CoA. (+)-7-Isojasmonic acid CoA + Acetyl-CoA <=> CoA + 3-Oxo-OPC4-CoA (R07899, EC 2.3.1.16). Catalysed by acetyl-CoA acyltransferase: CEP49_00185.
- 2-Oxoglutarate <=> L-Glutamate. L-Glutamate + NADP+ + H2O <=> 2-Oxoglutarate + Ammonia + NADPH + H+ (R00248, EC 1.4.1.13). Catalysed by glutamate synthase (NADPH) large chain: CEP49_02890; glutamate synthase (NADPH) small chain: CEP49_02885.
- D-Erythrose 4-phosphate + Glycerone phosphate <=> Sedoheptulose 1,7-bisphosphate. Sedoheptulose 1,7-bisphosphate <=> Glycerone phosphate + D-Erythrose 4-phosphate (R01829, EC 4.1.2.13). Catalysed by fructose-bisphosphate aldolase, class II: CEP49_04455.
- 5'-Methylthioadenosine <=> 5-Methylthio-D-ribose. 5'-Methylthioadenosine + H2O <=> Adenine + 5-Methylthio-D-ribose (R01401, EC 3.2.2.9). Catalysed by adenosylhomocysteine nucleosidase: mtnN.
- 5'-Methylthioadenosine <=> S-Methyl-5-thio-D-ribose 1-phosphate. 5'-Methylthioadenosine + Orthophosphate <=> Adenine + S-Methyl-5-thio-D-ribose 1-phosphate (R01402, EC 2.4.2.28). Catalysed by purine-nucleoside/S-methyl-5'-thioadenosine phosphorylase / adenosine deaminase: CEP49_08230.
- Uroporphyrinogen III <=> Precorrin 2. 2 S-Adenosyl-L-methionine + Uroporphyrinogen III <=> 2 S-Adenosyl-L-homocysteine + Precorrin 2 (R03194, EC 2.1.1.107). Catalysed by uroporphyrin-III C-methyltransferase: CEP49_05785.
- 1-(5'-Phosphoribosyl)-5-amino-4-(N-succinocarboxamide)-imidazole <=> 1-(5'-Phosphoribosyl)-5-amino-4-imidazolecarboxamide. 1-(5'-Phosphoribosyl)-5-amino-4-(N-succinocarboxamide)-imidazole <=> Fumarate + 1-(5'-Phosphoribosyl)-5-amino-4-imidazolecarboxamide (R04559, EC 4.3.2.2). Catalysed by adenylosuccinate lyase: CEP49_06250.
- 1-(5'-Phosphoribosyl)-5-amino-4-imidazolecarboxamide <=> 1-(5'-Phosphoribosyl)-5-formamido-4-imidazolecarboxamide. 10-Formyltetrahydrofolate + 1-(5'-Phosphoribosyl)-5-amino-4-imidazolecarboxamide <=> Tetrahydrofolate + 1-(5'-Phosphoribosyl)-5-formamido-4-imidazolecarboxamide (R04560, EC 2.1.2.3). Catalysed by phosphoribosylaminoimidazolecarboxamide formyltransferase / IMP cyclohydrolase: purH (CEP49_02925).
- 1-(5'-Phosphoribosyl)-5-formamido-4-imidazolecarboxamide <=> IMP. IMP + H2O <=> 1-(5'-Phosphoribosyl)-5-formamido-4-imidazolecarboxamide (R01127, EC 3.5.4.10). Catalysed by phosphoribosylaminoimidazolecarboxamide formyltransferase / IMP cyclohydrolase: purH.
- trans-Anhydromevalonate 5-phosphate <=> Isopentenyl phosphate. trans-Anhydromevalonate 5-phosphate <=> Isopentenyl phosphate + CO2 (R12895, EC 4.1.1.126). Catalysed by flavin prenyltransferase: CEP49_01755.
- 2-Phosphoglycolate <=> Glycolate. 2-Phosphoglycolate + H2O <=> Glycolate + Orthophosphate (R01334, EC 3.1.3.18). Catalysed by phosphoglycolate phosphatase: CEP49_05440.
- Glycine <=> Ammonia. Glycine + Tetrahydrofolate + NAD+ <=> 5,10-Methylenetetrahydrofolate + Ammonia + CO2 + NADH + H+ (R01221, EC 1.4.1.27). Catalysed by dihydrolipoyl dehydrogenase: lpdA.
- Uridine <=> alpha-D-Ribose 1-phosphate. Uridine + Orthophosphate <=> Uracil + alpha-D-Ribose 1-phosphate (R01876, EC 2.4.2.3). Catalysed by uridine phosphorylase: CEP49_05505.
- Riboflavin <=> FMN. ATP + Riboflavin <=> ADP + FMN (R00549, EC 2.7.1.26). Catalysed by riboflavin kinase / FMN adenylyltransferase: ribF (CEP49_08350).
- FMN <=> FAD. ATP + FMN <=> Diphosphate + FAD (R00161, EC 2.7.7.2). Catalysed by riboflavin kinase / FMN adenylyltransferase: ribF.
- Adenylyl-[sulfur-carrier protein] <=> Thiocarboxy-[sulfur-carrier protein]. [Enzyme]-S-sulfanylcysteine + Adenylyl-[sulfur-carrier protein] + Reduced acceptor <=> AMP + Thiocarboxy-[sulfur-carrier protein] + [Enzyme]-cysteine + Acceptor (R07461, EC 2.8.1.4). Catalysed by tRNA uracil 4-sulfurtransferase: CEP49_02165.
- UDP-glucose <=> UDP-glucuronate. UDP-glucose + H2O + 2 NAD+ <=> UDP-glucuronate + 2 NADH + 2 H+ (R00286, EC 1.1.1.22). Catalysed by UDPglucose 6-dehydrogenase: CEP49_03395.
- 5-Carboxy-2-pentenoyl-CoA <=> (3S)-3-Hydroxyadipyl-CoA. 5-Carboxy-2-pentenoyl-CoA + H2O <=> (3S)-3-Hydroxyadipyl-CoA (R06942, EC 4.2.1.17). Catalysed by 3-hydroxyacyl-CoA dehydrogenase / enoyl-CoA hydratase / 3-hydroxybutyryl-CoA epimerase: CEP49_00190.
- (3S)-3-Hydroxyadipyl-CoA <=> 3-Oxoadipyl-CoA. (3S)-3-Hydroxyadipyl-CoA + NAD+ <=> 3-Oxoadipyl-CoA + NADH + H+ (R06941, EC 1.1.1.35). Catalysed by 3-hydroxyacyl-CoA dehydrogenase / enoyl-CoA hydratase / 3-hydroxybutyryl-CoA epimerase: CEP49_00190.
- 3-Oxoadipyl-CoA <=> Succinyl-CoA. Succinyl-CoA + Acetyl-CoA <=> CoA + 3-Oxoadipyl-CoA (R00829, EC 2.3.1.16). Catalysed by acetyl-CoA acyltransferase: CEP49_00185.
- Coproporphyrin III <=> Fe-coproporphyrin III. Fe-coproporphyrin III + 2 H+ <=> Coproporphyrin III + Fe2+ (R11329, EC 4.99.1.9). Catalysed by protoporphyrin/coproporphyrin ferrochelatase: CEP49_03695.
- Nicotinate D-ribonucleotide <=> Deamino-NAD+. ATP + Nicotinate D-ribonucleotide <=> Diphosphate + Deamino-NAD+ (R03005, EC 2.7.7.1). Catalysed by HTH-type transcriptional regulator, transcriptional repressor of NAD biosynthesis genes: CEP49_07810.
- (Z)-But-2-ene-1,2,3-tricarboxylate <=> (2S,3R)-3-Hydroxybutane-1,2,3-tricarboxylate. (2S,3R)-3-Hydroxybutane-1,2,3-tricarboxylate <=> (Z)-But-2-ene-1,2,3-tricarboxylate + H2O (R04425, EC 4.2.1.99). Catalysed by aconitate hydratase 2 / 2-methylisocitrate dehydratase: acnB.
- L-Leucine <=> 4-Methyl-2-oxopentanoate. L-Leucine + 2-Oxoglutarate <=> 4-Methyl-2-oxopentanoate + L-Glutamate (R01090, EC 2.6.1.42). Catalysed by branched-chain amino acid aminotransferase: CEP49_03620.
- Oxaloacetate <=> L-Aspartate. L-Aspartate + 2-Oxoglutarate <=> Oxaloacetate + L-Glutamate (R00355, EC 2.6.1.1). Catalysed by aspartate aminotransferase: CEP49_02065.
- Pyruvate <=> L-Alanine. L-Alanine + 2-Oxoglutarate <=> Pyruvate + L-Glutamate (R00258, EC 2.6.1.2). Catalysed by alanine-synthesizing transaminase: CEP49_06050.
- N-Acetyl-L-citrulline <=> L-Citrulline. N-Acetyl-L-citrulline + H2O <=> Acetate + L-Citrulline (R09107, EC 3.5.1.16). Catalysed by acetylornithine deacetylase: CEP49_00850.
- Indoleglycerol phosphate <=> Indole. Indoleglycerol phosphate <=> Indole + D-Glyceraldehyde 3-phosphate (R02340, EC 4.2.1.20). Catalysed by tryptophan synthase alpha chain: CEP49_01515; tryptophan synthase beta chain: trpB.
- Acetate <=> Acetyl-CoA. ATP + Acetate + CoA <=> AMP + Diphosphate + Acetyl-CoA (R00235, EC 6.2.1.1). Catalysed by acetyl-CoA synthetase: acs (CEP49_01190).
- D-Glucose 1-phosphate <=> UDP-glucose. UTP + D-Glucose 1-phosphate <=> Diphosphate + UDP-glucose (R00289, EC 2.7.7.9). Catalysed by UTP--glucose-1-phosphate uridylyltransferase: galU (CEP49_04020).
- 5,10-Methylenetetrahydrofolate <=> 5-Methyltetrahydrofolate. 5-Methyltetrahydrofolate + NAD+ <=> 5,10-Methylenetetrahydrofolate + NADH + H+ (R07168, EC 1.5.1.54). Catalysed by methylenetetrahydrofolate reductase (NADH): metF (CEP49_02325).
- 2-Oxo-3-hydroxy-4-phosphobutanoate <=> O-Phospho-4-hydroxy-L-threonine. O-Phospho-4-hydroxy-L-threonine + 2-Oxoglutarate <=> 2-Oxo-3-hydroxy-4-phosphobutanoate + L-Glutamate (R05085, EC 2.6.1.52). Catalysed by phosphoserine aminotransferase: CEP49_04915.
- Thiamin monophosphate <=> Thiamine. Thiamin monophosphate + H2O <=> Thiamine + Orthophosphate (R02135, EC 3.1.3.100). Catalysed by ribosome biogenesis GTPase / thiamine phosphate phosphatase: CEP49_02615.
- 5-Hydroxyisourate <=> 5-Hydroxy-2-oxo-4-ureido-2,5-dihydro-1H-imidazole-5-carboxylate. 5-Hydroxyisourate + H2O <=> 5-Hydroxy-2-oxo-4-ureido-2,5-dihydro-1H-imidazole-5-carboxylate (R06601, EC 3.5.2.17). Catalysed by 5-hydroxyisourate hydrolase: uraH (CEP49_06395).
- L-Threonine <=> 2-Oxobutanoate. L-Threonine <=> 2-Oxobutanoate + Ammonia (R00996, EC 4.3.1.19). Catalysed by threonine dehydratase: ilvA (CEP49_02975).
- 7,8-Dihydroneopterin 3'-triphosphate <=> 6-Pyruvoyltetrahydropterin. 7,8-Dihydroneopterin 3'-triphosphate <=> 6-Pyruvoyltetrahydropterin + Triphosphate (R04286, EC 4.2.3.12). Catalysed by 6-pyruvoyltetrahydropterin/6-carboxytetrahydropterin synthase: queD.
- L-Serine <=> O-Acetyl-L-serine. L-Serine + Acetyl-CoA <=> O-Acetyl-L-serine + CoA (R00586, EC 2.3.1.30). Catalysed by serine O-acetyltransferase: CEP49_05160.
- N-Acetyl-D-mannosamine <=> N-Acetyl-D-mannosamine 6-phosphate. ATP + N-Acetyl-D-mannosamine <=> ADP + N-Acetyl-D-mannosamine 6-phosphate (R02705, EC 2.7.1.60). Catalysed by N-acylmannosamine kinase: CEP49_02395.
- (2R)-3-Sulfolactate <=> 3-Sulfopyruvate. (2R)-3-Sulfolactate + NAD+ <=> 3-Sulfopyruvate + NADH + H+ (R07136, EC 1.1.1.37). Catalysed by malate dehydrogenase: CEP49_01645.
- 3-Oxopropanoate <=> Acetyl-CoA. 3-Oxopropanoate + CoA + NAD+ <=> Acetyl-CoA + CO2 + NADH + H+ (R00705, EC 1.2.1.18, 1.2.1.27). Catalysed by malonate-semialdehyde dehydrogenase (acetylating) / methylmalonate-semialdehyde dehydrogenase: mmsA (CEP49_01290).
- 3-Oxopropanoate <=> Acetyl-CoA. 3-Oxopropanoate + CoA + NADP+ <=> Acetyl-CoA + CO2 + NADPH + H+ (R00706, EC 1.2.1.18). Catalysed by malonate-semialdehyde dehydrogenase (acetylating) / methylmalonate-semialdehyde dehydrogenase: mmsA.
- O-Phospho-L-homoserine <=> L-Threonine. O-Phospho-L-homoserine + H2O <=> L-Threonine + Orthophosphate (R01466, EC 4.2.3.1). Catalysed by threonine synthase: CEP49_07185.
- Nitrate <=> Nitrite. Nitrite + Acceptor + H2O <=> Nitrate + Reduced acceptor (R00798, EC 1.7.99.-). Catalysed by nitrate reductase (cytochrome): CEP49_05280.
- Nitrate <=> Nitrite. 2 Ferrocytochrome + Nitrate <=> 2 Ferricytochrome + Nitrite + H2O (R03071, EC 1.9.6.1). Catalysed by nitrate reductase (cytochrome): CEP49_05280.
- Ascorbate <=> L-Ascorbate 6-phosphate. Protein N(pi)-phospho-L-histidine + Ascorbate <=> Protein histidine + L-Ascorbate 6-phosphate (R07671, EC 2.7.1.194). Catalysed by ascorbate PTS system EIIB component: CEP49_05090; ascorbate PTS system EIIC component: CEP49_05085.
- 1-Dephospho-KDO2-lipid A <=> 1-PEtN-KDO2-lipid A. Phosphatidylethanolamine + 1-Dephospho-KDO2-lipid A <=> Diacylglycerol + 1-PEtN-KDO2-lipid A (R12202, EC 2.7.8.43). Catalysed by lipid A ethanolaminephosphotransferase: CEP49_07105.
- L-Serine <=> Pyruvate. L-Serine <=> Pyruvate + Ammonia (R00220, EC 4.3.1.17, 4.3.1.19). Catalysed by L-serine dehydratase: CEP49_01785; threonine dehydratase: ilvA.
- 8-Amino-7-(carboxyamino)nonanoate <=> Dethiobiotin. 8-Amino-7-(carboxyamino)nonanoate + ATP <=> Dethiobiotin + ADP + Orthophosphate (R12934, EC 6.3.3.3). Catalysed by dethiobiotin synthetase: bioD, CEP49_01895.
- dTDP-glucose <=> dTDP-4-oxo-6-deoxy-D-glucose. dTDP-glucose <=> dTDP-4-oxo-6-deoxy-D-glucose + H2O (R06513, EC 4.2.1.46). Catalysed by dTDP-glucose 4,6-dehydratase: rfbB (CEP49_08485).
- 1D-myo-Inositol 3-phosphate <=> myo-Inositol. 1D-myo-Inositol 3-phosphate + H2O <=> myo-Inositol + Orthophosphate (R01187, EC 3.1.3.25). Catalysed by myo-inositol-1(or 4)-monophosphatase: CEP49_06195, CEP49_07640.
- (S)-Malate <=> Pyruvate + CO2. (S)-Malate + NADP+ <=> Pyruvate + CO2 + NADPH + H+ (R00216, EC 1.1.1.40). Catalysed by malate dehydrogenase (oxaloacetate-decarboxylating)(NADP+): CEP49_00085.
- Dihydrolipoylprotein <=> Lipoylprotein. Dihydrolipoylprotein + NAD+ <=> Lipoylprotein + NADH + H+ (R03815, EC 1.8.1.4). Catalysed by dihydrolipoyl dehydrogenase: lpdA.
- sn-Glycerol 3-phosphate <=> 1-Acyl-sn-glycerol 3-phosphate. sn-Glycerol 3-phosphate + Acyl-CoA <=> 1-Acyl-sn-glycerol 3-phosphate + CoA (R00851, EC 2.3.1.15). Catalysed by glycerol-3-phosphate O-acyltransferase: CEP49_08515.
- 1-Acyl-sn-glycerol 3-phosphate <=> Phosphatidate. Phosphatidate + CoA <=> 1-Acyl-sn-glycerol 3-phosphate + Acyl-CoA (R02241, EC 2.3.1.51). Catalysed by 1-acyl-sn-glycerol-3-phosphate acyltransferase: CEP49_00040, CEP49_08665.
- (S)-1-Pyrroline-5-carboxylate <=> L-Proline. L-Proline + NAD+ <=> (S)-1-Pyrroline-5-carboxylate + NADH + H+ (R01248, EC 1.5.1.2). Catalysed by pyrroline-5-carboxylate reductase: CEP49_06030.
- L-Arogenate <=> L-Phenylalanine. L-Arogenate <=> L-Phenylalanine + H2O + CO2 (R00691, EC 4.2.1.51). Catalysed by chorismate mutase / prephenate dehydratase: CEP49_04580.
- N-Acetyl-D-glucosamine <=> N-Acetyl-D-glucosamine 6-phosphate. ATP + N-Acetyl-D-glucosamine <=> ADP + N-Acetyl-D-glucosamine 6-phosphate (R01201, EC 2.7.1.59). Catalysed by N-acetylglucosamine kinase: CEP49_01245.
- Nitrite <=> Ammonia. Ammonia + 2 H2O + 6 Ferricytochrome c <=> Nitrite + 6 Ferrocytochrome c + 6 H+ (R05712, EC 1.7.2.2). Catalysed by nitrite reductase (cytochrome c-552): nrfA (CEP49_08605).
- Starch <=> D-Glucose 1-phosphate. Starch + Orthophosphate <=> Amylose + D-Glucose 1-phosphate (R02111, EC 2.4.1.1). Catalysed by glycogen phosphorylase: CEP49_03950; 4-alpha-glucanotransferase: CEP49_03955.
- Hexadecanoic acid <=> Palmitoyl-CoA. ATP + Hexadecanoic acid + CoA <=> AMP + Palmitoyl-CoA + Diphosphate (R01280, EC 6.2.1.3). Catalysed by long-chain-fatty-acid---CoA ligase: CEP49_02605.
- D-Ribose 5-phosphate <=> 5-Phospho-alpha-D-ribose 1-diphosphate. ATP + D-Ribose 5-phosphate <=> AMP + 5-Phospho-alpha-D-ribose 1-diphosphate (R01049, EC 2.7.6.1). Catalysed by ribose-phosphate pyrophosphokinase: CEP49_00260.
- D-Ribose 5-phosphate + D-Glyceraldehyde 3-phosphate + L-Glutamine <=> Pyridoxal phosphate. D-Ribose 5-phosphate + D-Glyceraldehyde 3-phosphate + L-Glutamine <=> Pyridoxal phosphate + L-Glutamate + 3 H2O + Orthophosphate (R10089, EC 4.3.3.6). Catalysed by pyridoxal 5'-phosphate synthase pdxS subunit: CEP49_01355; pyridoxal 5'-phosphate synthase pdxT subunit: CEP49_01360.
- 2-Oxoadipate <=> Glutaryl-CoA. 2-Oxoadipate + CoA + NAD+ <=> Glutaryl-CoA + CO2 + NADH + H+ (R01933, EC 1.2.1.-). Catalysed by dihydrolipoyl dehydrogenase: lpdA; 2-oxoglutarate dehydrogenase E2 component (dihydrolipoamide succinyltransferase): CEP49_01965.
- Malonyl-[acyl-carrier protein] + Hexadecanoyl-[acp] <=> 3-Oxostearoyl-[acp]. Hexadecanoyl-[acp] + Malonyl-[acyl-carrier protein] <=> 3-Oxostearoyl-[acp] + Acyl-carrier protein + CO2 (R07762, EC 2.3.1.41). Catalysed by 3-oxoacyl-[acyl-carrier-protein] synthase I: CEP49_04845.
- 3-Oxostearoyl-[acp] <=> (3R)-3-Hydroxyoctadecanoyl-[acyl-carrier protein]. 3-Oxostearoyl-[acp] + NADPH + H+ <=> (3R)-3-Hydroxyoctadecanoyl-[acyl-carrier protein] + NADP+ (R07763, EC 1.1.1.100). Catalysed by 3-oxoacyl-[acyl-carrier protein] reductase: fabG.
- (3R)-3-Hydroxyoctadecanoyl-[acyl-carrier protein] <=> (2E)-Octadecenoyl-[acp]. (3R)-3-Hydroxyoctadecanoyl-[acyl-carrier protein] <=> (2E)-Octadecenoyl-[acp] + H2O (R07764, EC 2.3.1.-, 4.2.1.-). Catalysed by 3-hydroxyacyl-[acyl-carrier-protein] dehydratase: fabZ.
- (2E)-Octadecenoyl-[acp] <=> Octadecanoyl-[acyl-carrier protein]. (2E)-Octadecenoyl-[acp] + NADH + H+ <=> Octadecanoyl-[acyl-carrier protein] + NAD+ (R07765, EC 1.3.1.9). Catalysed by enoyl-[acyl-carrier protein] reductase I: CEP49_03245.
- Pantetheine 4'-phosphate <=> Dephospho-CoA. Dephospho-CoA + H2O <=> Pantetheine 4'-phosphate + AMP (R03036, EC 3.6.1.9). Catalysed by nucleoside triphosphate diphosphatase: CEP49_08010.
- (S)-3-Hydroxybutanoyl-CoA <=> (R)-3-Hydroxybutanoyl-CoA (R03276, EC 5.1.2.3). Catalysed by 3-hydroxyacyl-CoA dehydrogenase / enoyl-CoA hydratase / 3-hydroxybutyryl-CoA epimerase: CEP49_00190.
- Propanoyl-CoA <=> Propanoyl phosphate. Propanoyl-CoA + Orthophosphate <=> Propanoyl phosphate + CoA (R00921, EC 2.3.1.8). Catalysed by phosphate acetyltransferase: CEP49_01770.
- Propanoyl-CoA <=> 2-Methylacetoacetyl-CoA. Propanoyl-CoA + Acetyl-CoA <=> CoA + 2-Methylacetoacetyl-CoA (R00927, EC 2.3.1.16). Catalysed by acetyl-CoA acyltransferase: CEP49_00185.
- Fumarate <=> L-Aspartate. L-Aspartate <=> Fumarate + Ammonia (R00490, EC 4.3.1.1). Catalysed by aspartate ammonia-lyase: aspA (CEP49_07665).
- L-Glutamate <=> L-Glutamine. L-Glutamine + H2O <=> L-Glutamate + Ammonia (R00256, EC 6.3.5.5). Catalysed by carbamoyl-phosphate synthase large subunit: carB; carbamoyl-phosphate synthase small subunit: CEP49_08415.
- L-Glutamate <=> D-Glutamate (R00260, EC 5.1.1.3). Catalysed by glutamate racemase: CEP49_05060.
- 2-Oxoglutarate <=> L-Glutamate. 2 L-Glutamate + NADP+ <=> L-Glutamine + 2-Oxoglutarate + NADPH + H+ (R00114, EC 1.4.1.13). Catalysed by glutamate synthase (NADPH) large chain: CEP49_02890; glutamate synthase (NADPH) small chain: CEP49_02885.
- L-Glutamate <=> (S)-1-Pyrroline-5-carboxylate. (S)-1-Pyrroline-5-carboxylate + NAD+ + 2 H2O <=> L-Glutamate + NADH + H+ (R00707, EC 1.2.1.88). Catalysed by RHH-type transcriptional regulator, proline utilization regulon repressor / proline dehydrogenase / delta 1-pyrroline-5-carboxylate dehydrogenase: CEP49_07405.
